One subsystem of AGORA2 Campylobacter coli 2698, a genome-scale metabolic model of Campylobacter coli 2698, version 2.01: 23 reactions and 15 genes.

- (R)-2,3-Dihydroxy-3-methylbutanoate -> 3-methyl-2-oxobutanoate + Water in the cytosol. dihydroxy-acid dehydratase (2,3-dihydroxy-3-methylbutanoate) (EC 4.2.1.9), encoded by 887321.3.421.peg.
- 3-Carboxy-3-hydroxy-4-methylpentanoate + Coenzyme A + proton <-> 3-methyl-2-oxobutanoate + Acetyl-CoA + Water in the cytosol. 3-methyl-2-oxobutanoate synthase (EC 2.3.3.13, 4.1.3.12), encoded by 887321.3.451.peg.
- 2-Oxoglutarate + L-valine <-> 3-methyl-2-oxobutanoate + L-glutamate in the cytosol. Valine Transaminase (EC 2.6.1.42, 2.6.1.6), encoded by 887321.3.1380_18.peg.
- 2-Oxoglutarate + L-isoleucine <-> 3-methyl-2-oxopentanoate + L-glutamate in the cytosol. Isoleucine Transaminase (EC 2.6.1.42), encoded by 887321.3.1380_18.peg.
- 3-methyl-2-oxopentanoate + Coenzyme A + Nicotinamide adenine dinucleotide -> 2-methylbutanoyl-CoA(4-) + Carbon dioxide + Nicotinamide adenine dinucleotide - reduced in the cytosol. 2-oxoisovalerate dehydrogenase (acylating; 3-methyl-2-oxopentanoate) (EC 1.2.1.25), no gene assigned.
- 2-Oxoglutarate + L-leucine <-> 4-methyl-2-oxopentanoate + L-glutamate in the cytosol. Leucine Transaminase (EC 2.6.1.42, 2.6.1.6, 2.6.1.67), encoded by 887321.3.1380_18.peg.
- 4-methyl-2-oxopentanoate + Coenzyme A + Nicotinamide adenine dinucleotide <-> Carbon dioxide + Isovaleryl-CoA + Nicotinamide adenine dinucleotide - reduced in the cytosol. 2-oxoisovalerate dehydrogenase (acylating; 4-methyl-2-oxopentaoate) (EC 1.2.1.25), no gene assigned.
- D-erythro-3-Methylmalate + Nicotinamide adenine dinucleotide -> 2-Oxobutanoate + Carbon dioxide + Nicotinamide adenine dinucleotide - reduced in the cytosol. (2R,3S)-3-methylmalate:NAD+ oxidoreductase, encoded by 887321.3.452.peg.
- 2-Oxobutanoate + Hydroxy ethyl Thiamin diphosphate <-> (S)-2-Aceto-2-hydroxybutanoate + Thiamine diphosphate in the cytosol. (S)-2-Aceto-2-hydroxybutanoate pyruvate-lyase (carboxylating) (EC 2.2.1.6), encoded by 887321.3.386_6.peg or 887321.3.387_7.peg.
- (S)-2-Aceto-2-hydroxybutanoate <-> (R)-3-Hydroxy-3-methyl-2-oxopentanoate in the cytosol. (S)-2-Aceto-2-hydroxybutanoate isomerase (EC 1.1.1.86, 5.4.99.3), encoded by (CCO117_RS01805 or ilvC [WP_002776360.1]) or (CCO117_RS01805 or ilvC [WP_002776360.1]).
- (R)-2,3-Dihydroxy-3-methylpentanoate + Nicotinamide adenine dinucleotide phosphate <-> (R)-3-Hydroxy-3-methyl-2-oxopentanoate + proton + Nicotinamide adenine dinucleotide phosphate - reduced in the cytosol. (R)-2,3-Dihydroxy-3-methylpentanoate:NADP+ oxidoreductase (EC 1.1.1.86), encoded by (CCO117_RS01805 or ilvC [WP_002776360.1]) or (ilvC [WP_002776360.1] or CCO117_RS01805).
- (S)-2-Aceto-2-hydroxybutanoate + proton + Nicotinamide adenine dinucleotide phosphate - reduced <-> (R)-2,3-Dihydroxy-3-methylpentanoate + Nicotinamide adenine dinucleotide phosphate in the cytosol. ketol-acid reductoisomerase (2-Acetolactate) (EC 1.1.1.86), encoded by 887321.3.1245.peg.
- (R)-2,3-Dihydroxy-3-methylpentanoate -> 3-methyl-2-oxopentanoate + Water in the cytosol. Dihydroxy-acid dehydratase (2,3-dihydroxy-3-methylpentanoate) (EC 4.2.1.9), encoded by 887321.3.421.peg.
- proton + Pyruvate + Thiamine diphosphate -> Carbon dioxide + Hydroxy ethyl Thiamin diphosphate in the cytosol. pyruvatethiamin diphosphate acetaldehydetransferase (EC 2.2.1.6), encoded by ((WP_002782017.1 or CCO117_RS06040) and CCO117_RS06045) or FOC43_RS01170 [WP_002777609.1].
- (S)-2-Acetolactate + Thiamine diphosphate <-> Hydroxy ethyl Thiamin diphosphate + Pyruvate in the cytosol. 2-Acetolactate pyruvate-lyase (carboxylating) (EC 2.2.1.6), encoded by 887321.3.386_6.peg or 887321.3.387_7.peg.
- proton + 2 Pyruvate -> (S)-2-Acetolactate + Carbon dioxide in the cytosol. acetolactate synthase (EC 2.2.1.6), encoded by FOC43_RS01170 [WP_002777609.1].
- (S)-2-Acetolactate <-> 2-Oxo-3-hydroxyisovalerate in the cytosol. (S)-2-Acetolactate isomerase (EC 5.4.99.3, 1.1.1.86), encoded by 887321.3.1245.peg.
- (R)-2,3-Dihydroxy-3-methylbutanoate + Nicotinamide adenine dinucleotide phosphate <-> 2-Oxo-3-hydroxyisovalerate + proton + Nicotinamide adenine dinucleotide phosphate - reduced in the cytosol. ketol-acid reductoisomerase (2,3-dihydroxy-3-methylbutanoate) (EC 1.1.1.86), encoded by 887321.3.1245.peg.
- (R)-2,3-Dihydroxy-3-methylbutanoate + Nicotinamide adenine dinucleotide phosphate <-> (S)-2-Acetolactate + proton + Nicotinamide adenine dinucleotide phosphate - reduced in the cytosol. ketol-acid reductoisomerase (2,3-dihydroxy-3-methylbutanoate) (EC 1.1.1.86), encoded by 887321.3.1245.peg.
- 3-Carboxy-2-hydroxy-4-methylpentanoate + Nicotinamide adenine dinucleotide <-> 3-Carboxy-4-methyl-2-oxopentanoate + proton + Nicotinamide adenine dinucleotide - reduced in the cytosol. 3-isopropylmalate dehydrogenase (EC 1.1.1.85), encoded by 887321.3.452.peg.
- 3-Carboxy-4-methyl-2-oxopentanoate + proton -> 4-methyl-2-oxopentanoate + Carbon dioxide in the cytosol. 2-Oxo-4-methyl-3-carboxypentanoate decarboxylation (EC 1.1.1.85), no gene assigned.
- 3-Carboxy-2-hydroxy-4-methylpentanoate <-> 2-Isopropylmaleate + Water in the cytosol. 3-isopropylmalate dehydratase (EC 4.2.1.33), encoded by 887321.3.453_15.peg or 887321.3.454_16.peg.
- 2-Isopropylmaleate + Water <-> 3-Carboxy-3-hydroxy-4-methylpentanoate in the cytosol. 2-isopropylmalate hydratase (EC 4.2.1.33), encoded by 887321.3.453_15.peg or 887321.3.454_16.peg.

Subsystem: Valine, leucine, and isoleucine metabolism